Valine, leucine and isoleucine biosynthesis in Gardnerella vaginalis
Subsystem of 2702.482 (emmamglass/bacterialvaginosis_interactions), a genome-scale metabolic model of Gardnerella vaginalis. It holds 3 reactions and 3 genes.
The model file names no subsystems; reactions are grouped by the subsystem or pathway that their identifiers have in BiGG, VMH, KEGG or MetaCyc, so a group may be only a fragment of its pathway.
Identifiers like gva:HMPREF0424_1311 are KEGG genes, often of other species, which seem to stand in for this genome's matching genes.

1. Valine--Pyruvate Aminotransferase, EC 2.6.1.66
   Pyruvate + L-Valine <-> L-Alanine + 3-Methyl-2-oxobutanoate  (cytosol)
   Genes: gva:HMPREF0424_1311 or gva:HMPREF0424_0819

2. Acetolactate Synthase, EC 2.2.1.6
   Pyruvate + H+ + 2-Oxobutyrate <-> CO2 + 2-Aceto-2-hydroxybutanoate  (cytosol)
   Genes: gva:HMPREF0424_1043

3. (S)-2-acetolactate pyruvate-lyase (carboxylating), EC 2.2.1.6, 4.1.3.18
   2 Pyruvate + H+ -> CO2 + (2S)-2-hydroxy-2-methyl-3-oxobutanoate  (cytosol)
   Genes: gva:HMPREF0424_1043